One subsystem of Bifidobacterium dentium ATCC 27678 (cgj-tang/MAMBO_MCMC_run), a genome-scale metabolic model of Bifidobacterium dentium ATCC 27678: 38 reactions and 23 genes.
The model file names no subsystems; reactions are grouped by the subsystem or pathway that their identifiers have in BiGG, VMH, KEGG or MetaCyc, so a group may be only a fragment of its pathway.

1. 3-oxoacyl-[acyl-carrier-protein] reductase (n-C10:0), EC 1.1.1.100
   3-Oxodecanoyl-[acyl-carrier protein] + H+ + NADPH <=> (R)-3-Hydroxydecanoyl-[acyl-carrier protein] + NADP+  (cytosol)
   Genes: 6666666.58910.peg.2114 or 6666666.58910.peg.1317

2. 3-oxoacyl-[acyl-carrier-protein] reductase (n-C12:0), EC 1.1.1.100
   3-Oxododecanoyl-[acyl-carrier protein] + H+ + NADPH <=> (R)-3-Hydroxydodecanoyl-[acyl-carrier protein] + NADP+  (cytosol)
   Genes: 6666666.58910.peg.2114 or 6666666.58910.peg.1317

3. 3-oxoacyl-[acyl-carrier-protein] reductase (n-C4:0), EC 1.1.1.100
   Acetoacetyl-ACP + H+ + NADPH <=> (3R)-3-Hydroxyacyl-[acyl-carrier protein] + NADP+  (cytosol)
   Genes: 6666666.58910.peg.2114 or 6666666.58910.peg.1317

4. 3-oxoacyl-[acyl-carrier-protein] reductase (n-C6:0), EC 1.1.1.100
   3-Oxohexanoyl-[acyl-carrier protein] + H+ + NADPH <=> (R)-3-Hydroxyhexanoyl-[acyl-carrier protein] + NADP+  (cytosol)
   Genes: 6666666.58910.peg.2114 or 6666666.58910.peg.1317

5. 3-oxoacyl-[acyl-carrier-protein] reductase (n-C8:0), EC 1.1.1.100
   3-Oxooctanoyl-[acyl-carrier protein] + H+ + NADPH <=> (R)-3-Hydroxyoctanoyl-[acyl-carrier protein] + NADP+  (cytosol)
   Genes: 6666666.58910.peg.2114 or 6666666.58910.peg.1317

6. glucosamine-1-phosphate N-acetyltransferase, EC 2.3.1.157
   Acetyl-CoA + D-Glucosamine 1-phosphate => N-Acetyl-D-glucosamine 1-phosphate + CoA + H+  (cytosol)
   Genes: 6666666.58910.peg.1731

7. UDP-N-acetylglucosamine diphosphorylase, EC 2.7.7.23
   N-Acetyl-D-glucosamine 1-phosphate + H+ + UTP => Diphosphate + UDP-N-acetyl-alpha-D-glucosamine(2-)  (cytosol)
   Genes: 6666666.58910.peg.1731

8. UDP-N-acetylglucosamine:undecaprenylphosphate N-acetylglucosamine -1-phosphate transferase, EC 2.7.8.33
   UDP-N-acetyl-alpha-D-glucosamine(2-) + Undecaprenyl phosphate => UMP + Undecaprenyl diphospho N-acetyl-glucosamine  (cytosol)
   Genes: 6666666.58910.peg.132

9. UDP-N-acetylglucosamine-N-acetylmuramyl-(pentapeptide)pyrophosphoryl-undecaprenol N-acetylglucosamine transferase, EC 2.4.1.227
   UDP-N-acetyl-alpha-D-glucosamine(2-) + Undecaprenyl-diphospho-N-acetylmuramoyl-L-alanyl-D-glutamyl-meso-2,6-diaminopimeloyl-D-alanyl-D-alanine => H+ + Undecaprenyl-diphospho-N-acetylmuramoyl-(N-acetylglucosamine)-L-ala-D-glu-meso-2,6-diaminopimeloyl-D-ala-D-ala + UDP  (cytosol)
   Genes: 6666666.58910.peg.1431

10. glucose-1-phosphate thymidylyltransferase, EC 2.7.7.24
   dTTP + D-Glucose 1-phosphate + H+ => dTDP-glucose(2-) + Diphosphate  (cytosol)
   Genes: 6666666.58910.peg.1126

11. dTDPglucose 4,6-dehydratase, EC 4.2.1.46
   dTDP-glucose(2-) => dTDP-4-dehydro-6-deoxy-alpha-D-glucose(2-) + H2O  (cytosol)
   Genes: 6666666.58910.peg.1124 or 6666666.58910.peg.947 or 6666666.58910.peg.5

12. dTDP-4-dehydrorhamnose 3,5-epimerase, EC 5.1.3.13
   dTDP-4-dehydro-6-deoxy-alpha-D-glucose(2-) => dTDP-4-dehydro-6-deoxy-L-mannose(2-)  (cytosol)
   Genes: 6666666.58910.peg.1125

13. glutamine-fructose-6-phosphate transaminase, EC 2.6.1.16
   D-Fructose 6-phosphate + L-glutamine => D-Glucosamine 6-phosphate + L-glutamate(1-)  (cytosol)
   Genes: 6666666.58910.peg.90

14. phosphoglucosamine mutase, EC 5.4.2.10
   D-Glucosamine 1-phosphate <=> D-Glucosamine 6-phosphate  (cytosol)
   Genes: 6666666.58910.peg.1231

15. glutamate racemase, EC 5.1.1.3
   D-Glutamate <=> L-glutamate(1-)  (cytosol)
   Genes: 6666666.58910.peg.1345

16. mannose-1-phosphate guanylyltransferase (GDP), EC 2.7.7.22
   GDP + H+ + D-Mannose 1-phosphate => GDP-alpha-D-mannose(2-) + phosphate  (cytosol)
   Genes: 6666666.58910.peg.400

17. myo-inositol 1-phosphatase, EC 3.1.3.25
   H2O + 1D-myo-inositol 1-phosphate(2-) => myo-inositol + phosphate  (cytosol)
   Genes: 6666666.58910.peg.2198

18. UDP-N-acetylenolpyruvoylglucosamine reductase, EC 1.1.1.158
   H+ + NADPH + UDP-N-acetyl-3-O-(1-carboxyvinyl)-D-glucosamine => NADP+ + UDP-N-acetylmuramate  (cytosol)
   Genes: 6666666.58910.peg.329

19. UDP-N-acetylmuramoyl-L-alanine synthetase, EC 6.3.2.8
   L-alanine + ATP + UDP-N-acetylmuramate => ADP + H+ + phosphate + UDP-N-acetylmuramoyl-L-alanine  (cytosol)
   Genes: 6666666.58910.peg.1433

20. UDP-N-acetylmuramoyl-L-alanyl-D-glutamate synthetase, EC 6.3.2.9
   ATP + D-Glutamate + UDP-N-acetylmuramoyl-L-alanine => ADP + H+ + phosphate + UDP-N-acetylmuramoyl-L-alanyl-D-glutamate  (cytosol)
   Genes: 6666666.58910.peg.1429

21. UDP-N-acetylmuramoyl-L-alanyl-D-glutamyl-meso-2,6-diaminopimelate synthetase, EC 6.3.2.13
   meso-2,6-Diaminoheptanedioate + ATP + UDP-N-acetylmuramoyl-L-alanyl-D-glutamate => ADP + H+ + phosphate + UDP-N-acetylmuramoyl-L-alanyl-D-gamma-glutamyl-meso-2,6-diaminopimelate  (cytosol)
   Genes: 6666666.58910.peg.1426

22. UDP-N-acetylmuramoyl-L-alanyl-D-glutamyl-meso-2,6-diaminopimeloyl-D-alanyl-D-alanine synthetase, EC 6.3.2.15
   D-Alanyl-D-alanine + ATP + UDP-N-acetylmuramoyl-L-alanyl-D-gamma-glutamyl-meso-2,6-diaminopimelate => ADP + H+ + phosphate + UDP-N-acetylmuramoyl-L-alanyl-D-glutamyl-meso-2,6-diaminopimeloyl-D-alanyl-D-alanine  (cytosol)
   Genes: 6666666.58910.peg.1427

23. phospho-N-acetylmuramoyl-pentapeptide-transferase (meso-2,6-diaminopimelate), EC 2.7.8.13
   Undecaprenyl phosphate + UDP-N-acetylmuramoyl-L-alanyl-D-glutamyl-meso-2,6-diaminopimeloyl-D-alanyl-D-alanine => Undecaprenyl-diphospho-N-acetylmuramoyl-L-alanyl-D-glutamyl-meso-2,6-diaminopimeloyl-D-alanyl-D-alanine + UMP  (cytosol)
   Genes: 6666666.58910.peg.1428

24. undecaprenyl-diphosphatase, EC 3.6.1.27
   H2O + Undecaprenyl diphosphate => H+ + phosphate + Undecaprenyl phosphate  (cytosol)
   Genes: 6666666.58910.peg.1814

25. UDPgalactopyranose mutase, EC 5.4.99.9
   UDP-D-galactose(2-) => UDP-D-galacto-1,4-furanose  (cytosol)
   Genes: 6666666.58910.peg.486

26. 3-hydroxyacyl-[acyl-carrier-protein] dehydratase (n-C14:0), EC 4.2.1.59
   (R)-3-Hydroxytetradecanoyl-[acyl-carrier protein] => H2O + trans-Tetradec-2-enoyl-[acyl-carrier protein]  (cytosol)

27. enoyl-[acyl-carrier-protein] reductase (NADH) (n-C14:0), EC 1.3.1.9
   H+ + NADH + trans-Tetradec-2-enoyl-[acyl-carrier protein] => Myristoyl-ACP (n-C14:0ACP) + NAD+  (cytosol)

28. 3-oxoacyl-[acyl-carrier-protein] synthase (n-C16:0), EC 2.3.1.41
   H+ + Malonyl-[acyl-carrier protein] + Myristoyl-ACP (n-C14:0ACP) => 3-Oxohexadecanoyl-[acyl-carrier protein] + acyl carrier protein + CO2  (cytosol)

29. 3-oxoacyl-[acyl-carrier-protein] reductase (n-C16:0), EC 1.1.1.100
   3-Oxohexadecanoyl-[acyl-carrier protein] + H+ + NADPH <=> R-3-hydroxypalmitoyl-[acyl-carrier protein] + NADP+  (cytosol)
   Genes: 6666666.58910.peg.2114 or 6666666.58910.peg.1317

30. 3-hydroxyacyl-[acyl-carrier-protein] dehydratase (n-C16:0), EC 4.2.1.59
   R-3-hydroxypalmitoyl-[acyl-carrier protein] => H2O + trans-Hexadec-2-enoyl-[acyl-carrier protein]  (cytosol)

31. enoyl-[acyl-carrier-protein] reductase (NADH) (n-C16:0), EC 1.3.1.9
   H+ + NADH + trans-Hexadec-2-enoyl-[acyl-carrier protein] => NAD+ + Palmitoyl-ACP (n-C16:0ACP)  (cytosol)

32. 3-oxoacyl-[acyl-carrier-protein] synthase (n-C18:0), EC 2.3.1.41
   H+ + Malonyl-[acyl-carrier protein] + Palmitoyl-ACP (n-C16:0ACP) => 3-Oxooctadecanoyl-[acyl-carrier protein] + acyl carrier protein + CO2  (cytosol)

33. 3-oxoacyl-[acyl-carrier-protein] reductase (n-C18:0), EC 1.1.1.100
   3-Oxooctadecanoyl-[acyl-carrier protein] + H+ + NADPH <=> (R)-3-Hydroxyoctadecanoyl-[acyl-carrier protein] + NADP+  (cytosol)
   Genes: 6666666.58910.peg.2114 or 6666666.58910.peg.1317

34. 3-hydroxyacyl-[acyl-carrier-protein] dehydratase (n-C18:0), EC 4.2.1.59
   (R)-3-Hydroxyoctadecanoyl-[acyl-carrier protein] => H2O + trans-octadec-2-enoyl-[acyl-carrier protein]  (cytosol)

35. enoyl-[acyl-carrier-protein] reductase (NADH) (n-C18:0), EC 1.3.1.9
   H+ + NADH + trans-octadec-2-enoyl-[acyl-carrier protein] => NAD+ + Octadecanoyl-ACP (n-C18:0ACP)  (cytosol)

36. acyl-[acyl-carrier-protein] synthetase  (n-C12:0), EC 6.2.1.20
   acyl carrier protein + ATP + laurate => AMP + Dodecanoyl-ACP (n-C12:0ACP) + Diphosphate  (cytosol)

37. 3-oxoacyl-[acyl-carrier-protein] synthase (n-C14:0), EC 2.3.1.41
   Dodecanoyl-ACP (n-C12:0ACP) + H+ + Malonyl-[acyl-carrier protein] => 3-Oxotetradecanoyl-[acyl-carrier protein] + acyl carrier protein + CO2  (cytosol)

38. 3-oxoacyl-[acyl-carrier-protein] reductase (n-C14:0), EC 1.1.1.100
   3-Oxotetradecanoyl-[acyl-carrier protein] + H+ + NADPH <=> (R)-3-Hydroxytetradecanoyl-[acyl-carrier protein] + NADP+  (cytosol)
   Genes: 6666666.58910.peg.2114 or 6666666.58910.peg.1317

Subsystem: Cell Envelope Biosynthesis